One subsystem of Lactobacillus paracasei subsp. tolerans Lpl7 (Tjmoutinho/Lactobacillus), a genome-scale metabolic model of Lacticaseibacillus paracasei subsp. tolerans Lpl7: 13 reactions and 5 genes.
The model file names no subsystems; reactions are grouped by the subsystem or pathway that their identifiers have in BiGG, VMH, KEGG or MetaCyc, so a group may be only a fragment of its pathway.

1. 2-methylpropanoyl-CoA:enzyme N6-(dihydrolipoyl)lysine S-(2-methylpropanoyl)transferase, EC 2.3.1.168
   Dihydrolipoamide + Isobutyryl-CoA ⇌ CoA + S-(2-Methylpropionyl)-dihydrolipoamide  (cytosol)
   Genes: 1256230_._3_._peg_._147

2. rxn07431, EC 1.2.4.4
   Lipoamide + 2-Methyl-1-hydroxypropyl-TPP ⇌ TPP + S-(2-Methylpropionyl)-dihydrolipoamide  (cytosol)
   Genes: 1256230_._3_._peg_._148 and 1256230_._3_._peg_._149

3. rxn07434, EC 1.2.4.4
   TPP + H+ + 3MOP → CO2 + 2-Methyl-1-hydroxybutyl-TPP  (cytosol)
   Genes: 1256230_._3_._peg_._148 and 1256230_._3_._peg_._149

4. rxn07435, EC 1.2.4.4
   Lipoamide + 2-Methyl-1-hydroxybutyl-TPP ⇌ TPP + S-(2-Methylbutanoyl)-dihydrolipoamide-E  (cytosol)
   Genes: 1256230_._3_._peg_._148 and 1256230_._3_._peg_._149

5. rxn07433, EC 1.2.4.4
   Lipoamide + 3-Methyl-1-hydroxybutyl-TPP ⇌ TPP + S-(3-Methylbutanoyl)-dihydrolipoamide-E  (cytosol)
   Genes: 1256230_._3_._peg_._148 and 1256230_._3_._peg_._149

6. rxn07430, EC 1.2.4.4
   TPP + H+ + 3-Methyl-2-oxobutanoate → CO2 + 2-Methyl-1-hydroxypropyl-TPP  (cytosol)
   Genes: 1256230_._3_._peg_._148 and 1256230_._3_._peg_._149

7. rxn07432, EC 1.2.4.4
   TPP + H+ + 4MOP → CO2 + 3-Methyl-1-hydroxybutyl-TPP  (cytosol)
   Genes: 1256230_._3_._peg_._148 and 1256230_._3_._peg_._149

8. 3-methylbutanoyl-CoA:enzyme N6-(dihydrolipoyl)lysine S-(3-methylbutanoyl)transferase, EC 2.3.1.168
   Dihydrolipoamide + Isovaleryl-CoA ⇌ CoA + S-(3-Methylbutanoyl)-dihydrolipoamide-E  (cytosol)
   Genes: 1256230_._3_._peg_._147

9. (S)-2-methylbutanoyl-CoA:enzyme N6-(dihydrolipoyl)lysine S-(2-methylbutanoyl)transferase, EC 2.3.1.168
   Dihydrolipoamide + 2-Methylbutyryl-CoA ⇌ CoA + S-(2-Methylbutanoyl)-dihydrolipoamide-E  (cytosol)
   Genes: 1256230_._3_._peg_._147

10. L-Isoleucine:2-oxoglutarate aminotransferase, EC 2.6.1.42
   2-Oxoglutarate + L-Isoleucine ⇌ L-Glutamate + 3MOP  (cytosol)
   Genes: 1256230_._3_._peg_._938

11. L-Valine:2-oxoglutarate aminotransferase, EC 2.6.1.42, 2.6.1.6
   2-Oxoglutarate + L-Valine ⇌ L-Glutamate + 3-Methyl-2-oxobutanoate  (cytosol)
   Genes: 1256230_._3_._peg_._938

12. L-Leucine:2-oxoglutarate aminotransferase, EC 2.6.1.42, 2.6.1.6, 2.6.1.67
   2-Oxoglutarate + L-Leucine ⇌ L-Glutamate + 4MOP  (cytosol)
   Genes: 1256230_._3_._peg_._938

13. acetyl-CoA:propanoyl-CoA 2-C-acetyltransferase, EC 2.3.1.16, 2.3.1.9
   Acetyl-CoA + Propionyl-CoA ⇌ CoA + 2-Methylacetoacetyl-CoA  (cytosol)
   Genes: 1256230_._3_._peg_._499

Subsystem: Valine, leucine and isoleucine degradation